Transport, periplasmatic in Escherichia coli str. K-12 substr. MG1655
Subsystem of b2276_del (aarthi31/MetQuest-OLD), a genome-scale metabolic model of Escherichia coli str. K-12 substr. MG1655. It holds 4 reactions and 2 genes.
The model file names no subsystems; reactions are grouped by the subsystem or pathway that their identifiers have in BiGG, VMH, KEGG or MetaCyc, so a group may be only a fragment of its pathway.

1. cytidine transport in via proton symport reversible periplasm
   Cytidine [periplasm] + H [periplasm] <=> Cytidine [cytosol] + H [cytosol]
   Genes: xapB [b2406]

2. thymidine transport in via proton symport reversible periplasm
   H [periplasm] + Thymidine [periplasm] <=> H [cytosol] + Thymidine [cytosol]
   Genes: xapB [b2406]

3. uracil transport in via proton symport reversible periplasm
   H [periplasm] + Uracil [periplasm] <=> H [cytosol] + Uracil [cytosol]
   Genes: rutG [b1006]

4. uridine transport in via proton symport reversible periplasm
   H [periplasm] + Uridine [periplasm] <=> H [cytosol] + Uridine [cytosol]
   Genes: xapB [b2406]